Path2Models BMID000000140957: Glyoxylate and dicarboxylate metabolism
Organism: Saccharopolyspora erythraea (strain NRRL 23338)
35 reactions and 105 genes.
The model assigns no subsystems; reactions are grouped by the KEGG pathway of their KEGG reaction, so a group may be only a fragment of its pathway. Arrows are two-way because the pipeline did not curate directions.

reaction | equation | compartment | EC | gene rule | PMID
isocitrate hydro-lyase (cis-aconitate-forming) | H2O + cis-aconitate(3-) ⇌ isocitrate(3-) | intracellular | 4.2.1.3 | SACE_RS18190 or acnA or acnA | -
isocitrate glyoxylate-lyase (succinate-forming) | isocitrate(3-) ⇌ succinate(2-) + glyoxylate | intracellular | 4.1.3.1 | aceA | -
L-Serine:glyoxylate aminotransferase | L-serine + glyoxylate ⇌ glycine + 3-hydroxypyruvate | intracellular | 2.6.1.45 | SACE_RS17635 or glyA or glyA or MetaCyc_GD36_203596_MONOMER | -
5,10-Methylenetetrahydrofolate:glycine hydroxymethyltransferase | (6R)-5,10-methylenetetrahydrofolate + H2O + glycine ⇌ L-serine + (6S)-5,6,7,8-tetrahydrofolate | intracellular | 2.1.2.1 | glyA or glyA or SACE_RS26925 or gcvT or MetaCyc_GD36_204447_MONOMER or MetaCyc_GD36_205576_MONOMER | -
10-Formyltetrahydrofolate amidohydrolase | H2O + 10-formyltetrahydrofolate(2-) ⇌ H(+) + formate + (6S)-5,6,7,8-tetrahydrofolate | intracellular | 3.5.1.10 | purU or purU or MetaCyc_GD36_204454_MONOMER or MetaCyc_GD36_206842_MONOMER | -
Formamide amidohydrolase | formamide + H2O ⇌ NH4(+) + formate | intracellular | 3.5.1.49 | fmdA or MetaCyc_GD36_201920_MONOMER | -
Formate:NAD+ oxidoreductase | formate + NAD(+) ⇌ NADH(2-) + CO(2) | intracellular | 1.2.1.2 | fdhF or SACE_3561 or fdh or SACE_RS17290 or MetaCyc_GD36_201375_MONOMER or MetaCyc_GD36_203519_MONOMER or MetaCyc_GD36_204461_MONOMER | -
glyoxylate carboxy-lyase (dimerizing; tartronate-semialdehyde-forming) | H(+) + 2 glyoxylate ⇌ CO(2) + 2-hydroxy-3-oxopropanoate | intracellular | 4.1.1.47 | gcl or gcl or MetaCyc_GD36_201923_MONOMER or MetaCyc_GD36_206593_MONOMER | -
hydroxypyruvate aldose-ketose-isomerase | 3-hydroxypyruvate ⇌ 2-hydroxy-3-oxopropanoate | intracellular | 5.3.1.22 | SACE_RS32395 | -
(R)-Glycerate:NAD+ oxidoreductase | H(+) + NADH(2-) + 2-hydroxy-3-oxopropanoate ⇌ D-glycerate + NAD(+) | intracellular | 1.1.1.-, 1.1.1.60 | SACE_RS09480 or SACE_RS25960 or SACE_RS32390 or MetaCyc_GD36_201924_MONOMER or MetaCyc_GD36_205302_MONOMER or MetaCyc_GD36_206594_MONOMER | -
ATP:(R)-glycerate 3-phosphotransferase | H(+) + 3-phospho-D-glycerate + ADP ⇌ D-glycerate + ATP | intracellular | 2.7.1.31 | SACE_RS00460 or SACE_RS32380 or MetaCyc_GD36_200095_MONOMER or MetaCyc_GD36_206592_MONOMER | -
(R)-Glycerate:NADP+ oxidoreductase | H(+) + 2-hydroxy-3-oxopropanoate + NADPH ⇌ D-glycerate + NADP(+) | intracellular | 1.1.1.60 | SACE_RS09480 or SACE_RS25960 or SACE_RS32390 or MetaCyc_GD36_201924_MONOMER or MetaCyc_GD36_205302_MONOMER or MetaCyc_GD36_206594_MONOMER | -
glycolate:NADP+ oxidoreductase | H(+) + NADPH + glyoxylate ⇌ glycolate + NADP(+) | intracellular | 1.1.1.26, 1.1.1.79 | SACE_RS18760 or SACE_RS18855 or SACE_RS20665 or SACE_RS30580 or SACE_RS30585 or SACE_RS30590 | -
Glycolate:oxygen 2-oxidoreductase | hydrogen peroxide + glyoxylate ⇌ glycolate + dioxygen | intracellular | 1.1.3.-, 1.1.3.15 | SACE_RS18760 or SACE_RS18855 or SACE_RS20665 or SACE_RS30580 or SACE_RS30585 or SACE_RS30590 or MetaCyc_GD36_203824_MONOMER or MetaCyc_GD36_204213_MONOMER or MetaCyc_GD36_206229_MONOMER | -
2-Phosphoglycolate phosphohydrolase | H2O + 2-phosphonatoglycolate(3-) ⇌ glycolate + phosphate | intracellular | 3.1.3.18 | SACE_RS02910 or SACE_RS21265 or MetaCyc_GD36_202832_MONOMER or MetaCyc_GD36_204337_MONOMER | -
Glycolate:NAD+ oxidoreductase | H(+) + NADH(2-) + glyoxylate ⇌ glycolate + NAD(+) | intracellular | 1.1.1.26, 1.1.1.29, 1.1.1.79 | SACE_RS18760 or SACE_RS18855 or SACE_RS20665 or SACE_RS30580 or SACE_RS30585 or SACE_RS30590 | -
glycolate:acceptor 2-oxidoreductase | AH2 + glyoxylate ⇌ glycolate + an oxidized electron acceptor | intracellular | 1.1.99.14 | SACE_RS18760 or SACE_RS18855 or SACE_RS20665 or SACE_RS30580 or SACE_RS30585 or SACE_RS30590 or MetaCyc_GD36_204215_MONOMER or MetaCyc_GD36_206227_MONOMER or MetaCyc_GD36_206229_MONOMER | -
glycolaldehyde:NAD+ oxidoreductase | H2O + glycolaldehyde + NAD(+) ⇌ 2 H(+) + NADH(2-) + glycolate | intracellular | 1.2.1.21 | - | -
(S)-malate:NAD+ oxidoreductase | H(+) + NADH(2-) + oxaloacetate ⇌ NAD(+) + (S)-malate | intracellular | 1.1.1.299, 1.1.1.37, 1.1.1.38 | SACE_RS17815 or MetaCyc_GD36_203631_MONOMER | -
acetyl-CoA:glyoxylate C-acetyltransferase (thioester-hydrolysing, carboxymethyl-forming) | H2O + acetyl-CoA(4-) + glyoxylate ⇌ H(+) + CoA + (S)-malate | intracellular | 2.3.3.9, 4.1.3.2 | aceB or MetaCyc_GD36_206620_MONOMER | -
meso-tartrate:NAD+ oxidoreductase | H(+) + NADH(2-) + 2-hydroxy-3-oxosuccinate(2-) ⇌ (2R,3S)-tartrate + NAD(+) | intracellular | 1.1.1.93, 1.3.1.7 | SACE_RS16945 or SACE_RS22350 | -
R06180 | H(+) + NADH(2-) + 2-hydroxy-3-oxosuccinate(2-) ⇌ NAD(+) + L-tartrate | intracellular | 1.1.1.93 | SACE_RS16945 or SACE_RS22350 | -
glycine synthase | glycine + (6S)-5,6,7,8-tetrahydrofolate + NAD(+) ⇌ NADH(2-) + CO(2) + NH4(+) + (6R)-5,10-methylenetetrahydrofolate | intracellular | 1.4.4.2, 1.8.1.4, 2.1.2.10 | gcvH or gcvH or gcvH or SACE_RS26925 or gcvT | -
L-Glutamate:ammonia ligase (ADP-forming) | H(+) + L-glutamine zwitterion + ADP + phosphate ⇌ NH4(+) + ATP + L-glutamate | intracellular | 6.3.1.2 | glnA or glnA or SACE_RS15015 or SACE_RS25855 or SACE_RS08220 or MetaCyc_GD36_201606_MONOMER or MetaCyc_GD36_201619_MONOMER or MetaCyc_GD36_203055_MONOMER or MetaCyc_GD36_205281_MONOMER | -
Glycine:2-oxoglutarate aminotransferase | 2-oxoglutarate + glycine ⇌ glyoxylate + L-glutamate | intracellular | 2.6.1.4, 2.6.1.44 | SACE_RS17635 or SACE_RS04785 | -
4-hydroxy-2-oxoglutarate glyoxylate-lyase (pyruvate-forming) | pyruvate + glyoxylate ⇌ 4-hydroxy-2-oxoglutarate(2-) | intracellular | 4.1.1.3, 4.1.2.14, 4.1.3.16 | eda or SACE_RS23935 or SACE_RS28650 | -
hydrogen-peroxide:hydrogen-peroxide oxidoreductase | 2 H2O + dioxygen ⇌ 2 hydrogen peroxide | intracellular | 1.11.1.21, 1.11.1.6 | SACE_RS01475 or SACE_RS18720 or MetaCyc_GD36_200301_MONOMER or MetaCyc_GD36_203006_MONOMER or MetaCyc_GD36_203815_MONOMER or MetaCyc_GD36_204619_MONOMER | -
D-Ribulose 1,5-bisphosphate oxygenase | 2 H(+) + 3-phospho-D-glycerate + 2-phosphonatoglycolate(3-) ⇌ D-ribulose 1,5-bisphosphate(4-) + dioxygen | intracellular | 4.1.1.-, 4.1.1.39 | SACE_RS01055 or SACE_RS21505 or SACE_RS39965 or SACE_RS25820 | -
citrate hydro-lyase (cis-aconitate-forming) | H2O + cis-aconitate(3-) ⇌ citrate | intracellular | 4.2.1.3, 4.2.1.4 | SACE_RS18190 or acnA or acnA or MetaCyc_GD36_203708_MONOMER or MetaCyc_GD36_203765_MONOMER or MetaCyc_GD36_204291_MONOMER | -
acetyl-CoA:oxaloacetate C-acetyltransferase (thioester-hydrolysing) | H2O + acetyl-CoA(4-) + oxaloacetate ⇌ H(+) + CoA + citrate | intracellular | 2.3.3.1, 2.3.3.3, 4.1.3.7 | SACE_0632 or SACE_0633 or SACE_RS03190 or SACE_RS05090 or SACE_RS11380 or SACE_RS21325 or SACE_RS22215 or MetaCyc_GD36_200630_MONOMER or MetaCyc_GD36_200631_MONOMER or MetaCyc_GD36_200646_MONOMER | -
Acetyl-CoA:acetyl-CoA C-acetyltransferase | CoA + acetoacetyl-CoA(4-) ⇌ 2 acetyl-CoA(4-) | intracellular | 2.3.1.16, 2.3.1.9 | SACE_RS04380 or SACE_RS05810 or SACE_RS13285 or SACE_RS19465 or SACE_RS29945 or SACE_RS30575 or SACE_RS35260 | -
(R)-Methylmalonyl-CoA CoA-carbonylmutase | succinyl-CoA(5-) ⇌ (R)-methylmalonyl-CoA(5-) | intracellular | 5.4.99.2 | SACE_RS27025 or scpA | -
Methylmalonyl-CoA epimerase | (R)-methylmalonyl-CoA(5-) ⇌ (S)-methylmalonyl-CoA(5-) | intracellular | 5.1.99.1 | mce | -
Propanoyl-CoA:carbon-dioxide ligase (ADP-forming) | H(+) + (S)-methylmalonyl-CoA(5-) + ADP + phosphate ⇌ ATP + bicarbonate + propionyl-CoA(4-) | intracellular | 6.4.1.3 | SACE_RS15710 or SACE_RS16480 | -
(2S)-ethylmalonyl-CoA epimerase | (2S)-ethylmalonyl-CoA ⇌ (S)-ethylmalonyl-CoA | intracellular | 5.1.99.1 | mce | -